Cardiolipin Biosynthesis CL(22:5(7Z,10Z,13Z,16Z,19Z)/14:0/14:0/20:2(11Z,14Z)) (SMP0229747)

Organism: Homo sapiens
Category: Metabolite Pathway / Metabolic

Description
Cardiolipin (CL) is an important component of the inner mitochondrial membrane where it constitutes about 20% of the total lipid composition. It is essential for the optimal function of numerous enzymes that are involved in mitochondrial energy metabolism (Wikipedia). Cardiolipin biosynthesis occurs mainly in the mitochondria, but there also exists an alternative synthesis route for CDP-diacylglycerol that takes place in the endoplasmic reticulum. This second route may supplement this pathway. All membrane-localized enzymes are coloured dark green in the image. First, dihydroxyacetone phosphate (or glycerone phosphate) from glycolysis is used by the cytosolic enzyme glycerol-3-phosphate dehydrogenase [NAD(+)] to synthesize sn-glycerol 3-phosphate. Second, the mitochondrial outer membrane enzyme glycerol-3-phosphate acyltransferase esterifies an acyl-group to the sn-1 position of sn-glycerol 3-phosphate to form 1-acyl-sn-glycerol 3-phosphate (lysophosphatidic acid or LPA). Third, the enzyme 1-acyl-sn-glycerol-3-phosphate acyltransferase converts LPA into phosphatidic acid (PA or 1,2-diacyl-sn-glycerol 3-phosphate) by esterifying an acyl-group to the sn-2 position of the glycerol backbone. PA is then transferred to the inner mitochondrial membrane to continue cardiolipin synthesis. Fourth, magnesium-dependent phosphatidate cytidylyltransferase catalyzes the conversion of PA into CDP-diacylglycerol. Fifth, CDP-diacylglycerol--glycerol-3-phosphate 3-phosphatidyltransferase synthesizes phosphatidylglycerophosphate (PGP). Sixth, phosphatidylglycerophosphatase and protein-tyrosine phosphatase dephosphorylates PGP to form phosphatidylglycerol (PG). Last, cardiolipin synthase catalyzes the synthesis of cardiolipin by transferring a phosphatidyl group from a second CDP-diacylglycerol to PG. It requires a divalent metal cation cofactor.

Reactions among these elements
1. Dihydroxyacetone phosphate + NADH => Glycerol 3-phosphate + NAD; enzyme: Glycerol-3-phosphate dehydrogenase [NAD(+)], cytoplasmic (GPD1)
2. Clupanodonoyl-CoA + Glycerol 3-phosphate => Coenzyme A + LysoPA(22:5(7Z,10Z,13Z,16Z,19Z)/0:0); enzyme: Glycerol-3-phosphate acyltransferase (GPAM)

Proteins
Glycerol-3-phosphate dehydrogenase [NAD(+)], cytoplasmic (GPD1, P21695); 1-Acyl-sn-glycerol-3-phosphate acyltransferase epsilon (AGPAT5, Q9NUQ2); Phosphatidate cytidylyltransferase 2 (CDS2, O95674); CDP-diacylglycerol--glycerol-3-phosphate 3-phosphatidyltransferase, mitochondrial (PGS1, Q32NB8); Phosphatidylglycerophosphatase and protein-tyrosine phosphatase 1 (PTPMT1, Q8WUK0); Cardiolipin synthase (CRLS1, Q9UJA2); Glycerol-3-phosphate acyltransferase

Genes in the diagram
GPAM

Metabolites
Clupanodonoyl-CoA; Coenzyme A; Cytidine monophosphate; Cytidine triphosphate; Dihydroxyacetone phosphate; Glycerol 3-phosphate; Hydrogen Ion; LysoPA(22:5(7Z,10Z,13Z,16Z,19Z)/0:0); NAD; NADH; PA(22:5(7Z,10Z,13Z,16Z,19Z)/14:0); PG(16:0/16:0); Phosphate; Pyrophosphate; Tetradecanoyl-CoA ; Water

References
PMID 16678169, PMID 21173190, PMID 22409430, PMID 18238778, PMID 24549054, PMID 7772607, PMID 14702039, PMID 17974005